Pathway: Peroxisome - Heyndrickxia coagulans DSM 1 = ATCC 7050
KEGG pathway bcoa04146
Organism: Heyndrickxia coagulans DSM 1 = ATCC 7050 (Prokaryotes > Bacteria > Bacilli > Heyndrickxia)
Derived from the reference map by orthology, which does not show that the pathway is active here.
Class: Cellular Processes > Transport and catabolism

## Genes
BF29_3321: AMP-binding enzyme family protein [K01897; EC 6.2.1.3]
BF29_436: AMP-binding enzyme family protein [K01897; EC 6.2.1.3]
BF29_998: AMP-binding enzyme family protein [K01897; EC 6.2.1.3]
mvk (BF29_2753): mevalonate kinase [K00869; EC 2.7.1.36]
icd (BF29_1040): isocitrate dehydrogenase, NADP-dependent [K00031; EC 1.1.1.42]
katA (BF29_1320): catalase [K03781; EC 1.11.1.6]
sodA (BF29_761): superoxide dismutase Mn [K04564; EC 1.15.1.1]
